CoA synthesis in Escherichia coli EC1734
Subsystem of AGORA2 Escherichia coli EC1734, a genome-scale metabolic model of Escherichia coli EC1734, version 2.01. It holds 13 reactions and 12 genes.

1. ATP:Pantothenate 4-Phosphotransferase, EC 2.7.1.33
   ATP + pantetheine <-> ADP + H+ + Pantetheine 4-phosphate  (cytosol)
   Genes: 1005536.3.5179_7.peg

2. Phosphopantetheine Adenylyltransferase (Ec 2.7.7.3)
   ATP + H+ + Pantetheine 4-phosphate -> Dephospho-CoA + Diphosphate  (cytosol)
   Genes: 1005536.3.4747_15.peg

3. Dephospho Coenzyme A Kinase, EC 2.7.1.24
   ATP + Dephospho-CoA -> ADP + CoA + H+  (cytosol)
   Genes: 1005536.3.228_12.peg

4. 2 dehydropantoate formaldehyde lyase 3 methyl 2 oxobutanoate forming
   2-Dehydropantoate <-> 3-methyl-2-oxobutanoate + formaldehyde  (cytosol)
   Genes: ECEC1734_RS01400

5. 3-methyl-2-oxobutanoate hydroxymethyltransferase, EC 2.1.2.11
   3-methyl-2-oxobutanoate + H2O + 5,10-Methylenetetrahydrofolate -> 2-Dehydropantoate + 5,6,7,8-Tetrahydrofolate  (cytosol)
   Genes: 1005536.3.260.peg

6. 2-dehydropantoate 2-reductase, EC 1.1.1.169
   2-Dehydropantoate + H+ + NADPH -> NADP+ + (R)-Pantoate  (cytosol)
   Genes: 1005536.3.607.peg

7. pantothenate synthase, EC 6.3.2.1
   beta-alanine + ATP + (R)-Pantoate -> AMP + H+ + (R)-Pantothenate + Diphosphate  (cytosol)
   Genes: 1005536.3.259.peg

8. Pantothenate Kinase, EC 2.7.1.33
   ATP + (R)-Pantothenate -> D-4-Phosphopantothenate + ADP + H+  (cytosol)
   Genes: 1005536.3.5179_7.peg

9. Phosphopantothenate-Cysteine Ligase, EC 6.3.2.-, 6.3.2.5
   D-4-Phosphopantothenate + ATP + L-cysteine -> N-((R)-4-Phosphopantothenoyl)-L-cysteine + AMP + H+ + Diphosphate  (cytosol)
   Genes: ECEC1734_RS03575

10. Phosphopantothenoylcysteine Decarboxylase, EC 4.1.1.36
   N-((R)-4-Phosphopantothenoyl)-L-cysteine + H+ -> CO2 + Pantetheine 4-phosphate  (cytosol)
   Genes: 1005536.3.4752.peg

11. (R)-4-Phosphopantothenate:L-Cysteine Ligase Ec:6.3.2.5
   D-4-Phosphopantothenate + CTP + L-cysteine -> N-((R)-4-Phosphopantothenoyl)-L-cysteine + CMP + H+ + Diphosphate  (cytosol)
   Genes: 1005536.3.4752.peg

12. acyl-carrier protein synthase, EC 2.7.8.7
   apoprotein + CoA -> acyl carrier protein + H+ + adenosine 3,5-bismonophosphate(4-)  (cytosol)
   Genes: ECEC1734_RS19170 or ECEC1734_RS09225

13. [acyl-carrier-protein] phosphodiesterase, EC 3.1.4.14
   acyl carrier protein + H2O -> apoprotein + H+ + Pantetheine 4-phosphate  (cytosol)
   Genes: ECEC1734_RS22540